AGORA2 Streptococcus agalactiae BSU247: O-glycan degradation
Organism: Streptococcus agalactiae BSU247
4 reactions and 1 gene.

reaction | equation | compartment | EC | gene rule | PMID
GD1b synthase | CMP-N-acetyl-beta-neuraminate(2-) + ganglioside GM1 <=> CMP + GD1b + proton | cytosol | - | SAG0099_RS113975 | -
GD2 synthase | N-Acetyl-D-galactosaminyl-1,4-beta-N-acetylneuraminyl-2,3-alpha-D- galactosyl-1,4-beta-D-glucosylceramide + CMP-N-acetyl-beta-neuraminate(2-) <=> CMP + GD2 + proton | cytosol | - | SAG0099_RS113975 | -
GQ1 synthase | CMP-N-acetyl-beta-neuraminate(2-) + GT1a <=> CMP + GQ1 + proton | cytosol | - | SAG0099_RS113975 | -
GT1b synthase | CMP-N-acetyl-beta-neuraminate(2-) + N-acetylneuraminosyl-D-galactosyl-N-acetyl-D-galactosaminyl-(N-acetylneuraminosyl)-D-galactosyl-D-glucosylceramide dianion <=> CMP + GT1b + proton | cytosol | - | SAG0099_RS113975 | -